AGORA2 Staphylococcus aureus A8115: Thiamine metabolism
Organism: Staphylococcus aureus A8115
12 reactions and 9 genes.

reaction | equation | compartment | EC | gene rule | PMID
4-amino-5-hydroxymethyl-2-methylpyrimidine synthetase | 5-amino-1-(5-phospho-D-ribosyl)imidazole + H2O => 4-Amino-5-hydroxymethyl-2-methylpyrimidine + glycolaldehyde + 0.5 O2 + phosphate | cytosol | - | - | -
hydroxymethylpyrimidine kinase (ATP) | 4-Amino-5-hydroxymethyl-2-methylpyrimidine + ATP => 4-Amino-2-methyl-5-phosphomethylpyrimidine + ADP + H+ | cytosol | 2.7.1.49 | SAJG_RS04990 | -
phosphomethylpyrimidine kinase | 4-Amino-2-methyl-5-phosphomethylpyrimidine + ATP => 2-Methyl-4-amino-5-hydroxymethylpyrimidine diphosphate + ADP | cytosol | 2.7.4.7 | 553573.3.45_18.peg | -
thiamine-phosphate diphosphorylase | 2-Methyl-4-amino-5-hydroxymethylpyrimidine diphosphate + 4-Methyl-5-(2-phosphoethyl)-thiazole + H+ => Diphosphate + Thiamin monophosphate | cytosol | 2.5.1.3 | SAJG_RS05000 | -
Thiamin Phosphatase | H2O + Thiamin monophosphate => phosphate + Thiamin | cytosol | 3.1.3.1, 3.1.3.100, 3.1.3.2 | - | -
Thiamin Pyrophosphokinase (Ec 2.7.6.2) | ATP + Thiamin => AMP + H+ + Thiamine diphosphate | cytosol | 2.7.6.2 | SAJG_RS16050 | -
thiaminase | H2O + Thiamin => 4-Amino-5-hydroxymethyl-2-methylpyrimidine + 4-Methyl-5-(2-hydroxyethyl)-thiazole + H+ | cytosol | 3.5.99.2 | SAJG_RS04985 | -
hydroxyethylthiazole kinase | 4-Methyl-5-(2-hydroxyethyl)-thiazole + ATP => 4-Methyl-5-(2-phosphoethyl)-thiazole + ADP + H+ | cytosol | 2.7.1.50 | SAJG_RS04995 | -
Thiamine-phosphate diphosphorylase | 2-Methyl-4-amino-5-hydroxymethylpyrimidine diphosphate + 4-Methyl-5-[2-(phosphonooxy)ethyl]-1,3-thiazole-2-carboxylate + 2 H+ <=> CO2 + Diphosphate + Thiamin monophosphate | cytosol | - | 553573.3.47_5.peg | -
4-amino-2-methyl-5-phosphomethylpyrimidine synthetase | 5-amino-1-(5-phospho-D-ribosyl)imidazole + H2O + NAD+ => 4-Amino-2-methyl-5-phosphomethylpyrimidine + 2 Formate + 3 H+ + NADH | cytosol | - | - | -
tRNA uracil 4-sulfurtransferase | Adenylyl-[ThiS protein] + S-sulfanylcysteine-[IscS protein] + NADPH <=> AMP + HS-[IscS protein] + NADP+ + Thiocarboxy-[ThiS protein] | cytosol | - | 553573.3.1544_15.peg | -
thiazole phosphate synthesis | ATP + L-cysteine + 1-deoxy-D-xylulose 5-phosphate + L-tyrosine => 4-Hydroxy-benzyl alcohol + 4-Methyl-5-(2-phosphoethyl)-thiazole + L-alanine + AMP + CO2 + H2O + H+ + Diphosphate | cytosol | - | unknown gene and SAJG_RS11625 and unknown genes | -

Genes: SAJG_RS04995, SAJG_RS04990, 553573.3.45_18.peg, 553573.3.1544_15.peg, SAJG_RS11625, SAJG_RS16050, SAJG_RS04985, SAJG_RS05000, 553573.3.47_5.peg